Cysteine Metabolism in an organism or community that the file does not name
Subsystem of B_fragilis_HM_20 (behzadk/ParaGEM), a genome-scale metabolic model of an organism or community that the file does not name. It holds 11 reactions and 19 genes.
The model file names no subsystems; reactions are grouped by the subsystem or pathway that their identifiers have in BiGG, VMH, KEGG or MetaCyc, so a group may be only a fragment of its pathway.

1. Alanyl aminopeptidase (cys-gly), EC 3.4.13.18
   Cys-Gly + H2O -> L-Cysteine + Glycine  (cytosol)
   Genes: EFR51311_1 or EFR54652_1

2. Cysteine synthase  Thiosulfate, EC 2.5.1.47, 2.5.1.49, 4.2.99.8
   O-Acetyl-L-serine + Reduced thioredoxin + Thiosulfate <-> Acetate + L-Cysteine + H+ + Sulfite + Oxidized thioredoxin  (cytosol)
   Genes: EFR52671_1

3. Cysteine transaminase, EC 2.6.1.3
   2-Oxoglutarate + L-Cysteine <-> L-Glutamate + Mercaptopyruvate  (cytosol)
   Genes: EFR55294_1

4. Sulfate adenyltransferase, EC 2.7.7.4
   ATP + GTP + H2O + Sulfate -> Adenosine 5'-phosphosulfate + GDP + Phosphate + Diphosphate  (cytosol)
   Genes: EFR55590_1 or (EFR52314_1 and EFR52315_1)

5. Adenylyl-sulfate kinase, EC 2.7.1.25
   Adenosine 5'-phosphosulfate + ATP -> ADP + H+ + 3'-Phosphoadenylyl sulfate  (cytosol)
   Genes: EFR52313_1 or EFR54291_1

6. Phosphoadenylyl-sulfate reductase (thioredoxin), EC 1.8.4.8
   3'-Phosphoadenylyl sulfate + Reduced thioredoxin -> 2 H+ + Adenosine 3',5'-bisphosphate + Sulfite + Oxidized thioredoxin  (cytosol)
   Genes: EFR52858_1 or EFR53544_1

7. 3',5'-bisphosphate nucleotidase, EC 3.1.3.7
   H2O + Adenosine 3',5'-bisphosphate -> AMP + Phosphate  (cytosol)
   Genes: EFR51415_1 or EFR52311_1

8. Serine O-acetyltransferase, EC 2.3.1.30
   Acetyl-CoA + L-Serine <-> O-Acetyl-L-serine + CoA  (cytosol)
   Genes: EFR52670_1 or EFR54202_1 or EFR54306_1

9. Cysteine synthase, EC 2.5.1.65
   O-Acetyl-L-serine + Hydrogen sulfide -> Acetate + L-Cysteine + H+  (cytosol)
   Genes: EFR51934_1 or EFR52671_1 or EFR54849_1 or EFR55949_1

10. Cysteine synthase, EC 2.5.1.47, 2.5.1.65
   O-Acetyl-L-serine + Hydrogen sulfide -> Acetate + L-Cysteine  (cytosol)
   Genes: EFR52671_1

11. O-acetyl-L-serine sulfhydrylase, EC 2.5.1.47
   O-Acetyl-L-serine + Thiosulfate -> Acetate + S-Sulfo-L-cysteine  (cytosol)
   Genes: EFR52671_1